Glycerophospholipid metabolism in Helicobacter pylori J99
Subsystem of AGORA2 Helicobacter pylori J99, a genome-scale metabolic model of Helicobacter pylori J99, version 2.01. It holds 141 reactions and 34 genes.
Reactions are grouped by the subsystem they have in other AGORA2 strains.

reaction | equation | compartment | EC | gene rule | PMID
AHCYSNS: S-adenosylhomocysteine nucleosidase | S-Adenosyl-L-homocysteine + H2O → Adenine + S-Ribosyl-L-homocysteine | cytoplasm | 3.2.2.9 | - | -
AIHPDCOATA: 14-methyl-hexa-decanoyl-ACP[acyl-carrier-protein] transferase | 14-methyl-hexa-decanoyl-ACP + CoA ⇌ acyl carrier protein + fa12coa,Anteiso-C17:0 CoA Anteisoheptadecanoyl-CoA | cytoplasm | 2.3.1.180 | YH61_RS04460 or WP_001199062.1 | -
2MBCOATA: 2-methylbutanoyl-CoA[acyl-carrier-protein] transferase | 2-methylbutanoyl-CoA(4-) + acyl carrier protein ⇌ 2-methylbutanoyl-ACP,2-methylbutyryl-ACP + CoA | cytoplasm | 2.3.1.180 | YH61_RS04460 or WP_001199062.1 | -
AIPDCOATA: 12-methyl-tetra-decanoyl-ACP[acyl-carrier-protein] transferase | 12-methyl-tetra-decanoyl-ACP + CoA ⇌ acyl carrier protein + fa4coa,Anteiso-C15:0 CoA Anteisopentadecanoyl-CoA | cytoplasm | 2.3.1.180 | WP_001199062.1 or YH61_RS04460 | -
IBCOATA: 2-methylpropionyl-CoA[acyl-carrier-protein] transferase | acyl carrier protein + isobutyryl-CoA(4-) ⇌ 2-methylpropionyl-ACP,isobutyryl-ACP + CoA | cytoplasm | 2.3.1.180 | WP_001199062.1 or YH61_RS04460 | -
IHDCOATA: 14-methyl-pentadecanoyl-ACP[acyl-carrier-protein] transferase | 14-methyl-pentadecanoyl-ACP + CoA ⇌ acyl carrier protein + fa6coa,Iso-C16:0 CoA Isohexadecanoyl-CoA | cytoplasm | 2.3.1.180 | WP_001199062.1 or YH61_RS04460 | -
IHPDCOATA: 15-methyl-hexa-decanoyl-ACP[acyl-carrier-protein] transferase | 15-methyl-hexa-decanoyl-ACP + CoA ⇌ acyl carrier protein + fa11coa, Iso-C17:0 CoA Isoheptadecanoyl-CoA | cytoplasm | 2.3.1.180 | WP_001199062.1 or YH61_RS04460 | -
IPDCOATA: 13-methyl-tetra-decanoyl-ACP[acyl-carrier-protein] transferase | 13-methyl-tetra-decanoyl-ACP + CoA ⇌ acyl carrier protein + fa3coa,Iso-C15:0 CoA Isopentadecanoyl-CoA | cytoplasm | 2.3.1.180 | YH61_RS04460 or WP_001199062.1 | -
ITDCOATA: 12-methyl-tridecanoyl-ACP[acyl-carrier-protein] transferase | 12-methyl-tridecanoyl-ACP + CoA ⇌ acyl carrier protein + fa1coa,Iso-C14:0 CoA Isotetradecanoyl-CoA | cytoplasm | 2.3.1.180 | WP_001199062.1 or YH61_RS04460 | -
IVCOATA: 3-methylbutanoyl-CoA[acyl-carrier-protein] transferase | acyl carrier protein + Isovaleryl-CoA ⇌ 3-methylbutanoyl-ACP,isovaleryl-ACP + CoA | cytoplasm | 2.3.1.180 | YH61_RS04460 or WP_001199062.1 | -
MACPMT: Malonyl CoAacyl carrier protein S malonyltransferase | acyl carrier protein + Malonyl-CoA → CoA + Malonyl-[acyl-carrier protein] | cytoplasm | - | YH61_RS04460 or WP_001199062.1 | -
PMTCOATA: hexadecanoyl-ACP[acyl-carrier-protein] transferase | CoA + Palmitoyl-ACP (n-C16:0ACP) ⇌ acyl carrier protein + Palmitoyl-CoA (n-C16:0CoA) | cytoplasm | 2.3.1.180 | WP_001199062.1 or YH61_RS04460 | -
STCOATA: stearyl-ACP[acyl-carrier-protein] transferase | CoA + Octadecanoyl-ACP (n-C18:0ACP) ⇌ acyl carrier protein + Stearoyl-CoA (n-C18:0CoA) | cytoplasm | 2.3.1.180 | YH61_RS04460 or WP_001199062.1 | -
TDCOATA: tetradecanoyl-ACP[acyl-carrier-protein] transferase | CoA + Myristoyl-ACP (n-C14:0ACP) ⇌ acyl carrier protein + Tetradecanoyl-CoA (n-C14:0CoA) | cytoplasm | 2.3.1.180 | YH61_RS04460 or WP_001199062.1 | -
ACOAAGPAT140: myristoyl-1-acylglycerol-3-phosphate O-acyltransferase | 1-tetradecanoyl-sn-glycerol 3-phosphate + Tetradecanoyl-CoA (n-C14:0CoA) → CoA + 1,2-ditetradecanoyl-sn-glycerol 3-phosphate | cytoplasm | 2.3.1.51 | WP_000841245.1 or YH61_RS06125 | -
DASYN140: CDP-diacylglycerol synthetase (n-C14:0) | CTP + H+ + 1,2-ditetradecanoyl-sn-glycerol 3-phosphate → CDP-1,2-ditetradecanoylglycerol + Diphosphate | cytoplasm | 2.7.7.41 | WP_000656959.1 or YH61_RS03855 | -
CDAPPA140: CDP-Diacylglycerol pyrophostatase (n-C14:0) | CDP-1,2-ditetradecanoylglycerol + H2O → CMP + 2 H+ + 1,2-ditetradecanoyl-sn-glycerol 3-phosphate | cytoplasm | 3.6.1.26 | WP_000708877.1 or YH61_RS00740 | -
PGSA140: Phosphatidylglycerol synthase (n-C14:0) | CDP-1,2-ditetradecanoylglycerol + Glycerol 3-phosphate → CMP + H+ + Phosphatidylglycerophosphate (ditetradecanoyl, n-C14:0) | cytoplasm | 2.7.8.5 | WP_000866190.1 or YH61_RS02795 | -
PGPP140: phosphatidylglycerol phosphate phosphatase (n-C14:0) | H2O + Phosphatidylglycerophosphate (ditetradecanoyl, n-C14:0) → Phosphatidylglycerol (ditetradecanoyl, n-C14:0) + phosphate | cytoplasm | 3.1.3.27 | YH61_RS01410 or WP_001031816.1 | -
CLPNS140: myristoyl-cardiolipin synthase | 2 Phosphatidylglycerol (ditetradecanoyl, n-C14:0) ⇌ cardiolipin (tetratetradecanoyl, n-C14:0) + Glycerol | cytoplasm | 2.7.8.- | YH61_RS03980 | -
CLPNS160: palmitoyl-cardiolipin synthase | 2 Phosphatidylglycerol (dihexadecanoyl, n-C16:0) ⇌ cardiolipin (tetrahexadecanoyl, n-C16:0) + Glycerol | cytoplasm | 2.7.8.- | YH61_RS03980 | -
CLPNS180: stearoyl-cardiolipin synthase | 2 Phosphatidylglycerol (dioctadecanoyl, n-C18:0) ⇌ cardiolipin (tetraoctadecanoyl, n-C18:0) + Glycerol | cytoplasm | 2.7.8.- | YH61_RS03980 | -
CLPNSAI15: anteisopentadecanoyl-cardiolipin synthase | 2 Phosphatidylglycerol (12-methyl-tetradecanoyl, anteiso-C15) ⇌ cardiolipin (12-methyl-tetradecanoyl, anteiso-C15) + Glycerol | cytoplasm | 2.7.8.- | YH61_RS03980 | -
CLPNSAI17: anteisoheptadecanoyl-cardiolipin synthase | 2 Phosphatidylglycerol (14-methyl-hexadecanoyl, anteiso-C17) ⇌ cardiolipin (14-methyl-hexadecanoyl, anteiso-C17) + Glycerol | cytoplasm | 2.7.8.- | YH61_RS03980 | -
CLPNSI14: isotetradecanoyl-cardiolipin synthase | 2 Phosphatidylglycerol (12-methyltridecanoyl, iso-C14) ⇌ cardiolipin (12-methyl-tridecanoyl, iso-C14) + Glycerol | cytoplasm | 2.7.8.- | YH61_RS03980 | -
CLPNSI15: isopentadecanoyl-cardiolipin synthase | 2 Phosphatidylglycerol (13-methyltetradecanoyl, iso-C15) ⇌ cardiolipin (13-methyl-tetradecanoyl, iso-C15) + Glycerol | cytoplasm | 2.7.8.- | YH61_RS03980 | -
CLPNSI16: isohexadecanoyl-cardiolipin synthase | 2 Phosphatidylglycerol (14-methylpentadecanoyl, iso-C16) ⇌ cardiolipin (14-methyl-pentadecanoyl, iso-C16) + Glycerol | cytoplasm | 2.7.8.- | YH61_RS03980 | -
CLPNSI17: isoheptadecanoyl-cardiolipin synthase | 2 Phosphatidylglycerol (15-methyl-hexadecanoyl, iso-C17) ⇌ cardiolipin (15-methyl-hexadecanoyl, iso-C17) + Glycerol | cytoplasm | 2.7.8.- | YH61_RS03980 | -
GLYK: Glycerol Kinase | ATP + Glycerol → ADP + Glycerol 3-phosphate + H+ | cytoplasm | 2.7.1.30 | - | -
G3PAT120: glycerol-3-phosphate acyltransferase (C12:0) | Dodecanoyl-ACP (n-C12:0ACP) + Glycerol 3-phosphate → 1-acyl-sn-glycerol 3-phosphate(2-) + acyl carrier protein | cytoplasm | 2.3.1.15 | WP_001877123.1 or (YH61_RS03925 and YH61_RS05405) | -
AGPAT120: 1-tetradecanoyl-sn-glycerol 3-phosphate O-acyltransferase (n-C12:0) | 1-acyl-sn-glycerol 3-phosphate(2-) + Dodecanoyl-ACP (n-C12:0ACP) → acyl carrier protein + 1,2-didodecanoyl-sn-glycerol 3-phosphate | cytoplasm | 2.3.1.51 | YH61_RS06125 or WP_000841245.1 | -
DASYN120: CDP-diacylglycerol synthetase (n-C12:0) | CTP + H+ + 1,2-didodecanoyl-sn-glycerol 3-phosphate → CDP-1,2-didodecanoylglycerol + Diphosphate | cytoplasm | 2.7.7.41 | WP_000656959.1 or YH61_RS03855 | -
CDAPPA120: CDP-Diacylglycerol pyrophostatase (n-C12:0) | CDP-1,2-didodecanoylglycerol + H2O → CMP + 2 H+ + 1,2-didodecanoyl-sn-glycerol 3-phosphate | cytoplasm | 3.6.1.26 | WP_000708877.1 or YH61_RS00740 | -
PGSA120: Phosphatidylglycerol synthase (n-C12:0) | CDP-1,2-didodecanoylglycerol + Glycerol 3-phosphate → CMP + H+ + Phosphatidylglycerophosphate (didodecanoyl, n-C12:0) | cytoplasm | 2.7.8.5 | WP_000866190.1 or YH61_RS02795 | -
PGPP120: phosphatidylglycerol phosphate phosphatase (n-C14:0) | H2O + Phosphatidylglycerophosphate (didodecanoyl, n-C12:0) → Phosphatidylglycerol (didodecanoyl, n-C12:0) + phosphate | cytoplasm | 3.1.3.27 | WP_001031816.1 or YH61_RS01410 | -
PSSA120: Phosphatidylserine syntase (n-C12:0) | CDP-1,2-didodecanoylglycerol + L-serine → CMP + H+ + phosphatidylserine (didodecanoyl, n-C12:0) | cytoplasm | 2.7.8.8 | YH61_RS03065 or WP_001122212.1 | -
G3PAT140: glycerol-3-phosphate acyltransferase (C14:0) | Glycerol 3-phosphate + Myristoyl-ACP (n-C14:0ACP) → 1-tetradecanoyl-sn-glycerol 3-phosphate + acyl carrier protein | cytoplasm | 2.3.1.15 | WP_001877123.1 or (YH61_RS05405 and YH61_RS03925) | -
AGPAT140: 1-tetradecanoyl-sn-glycerol 3-phosphate O-acyltransferase (n-C14:0) | 1-tetradecanoyl-sn-glycerol 3-phosphate + Myristoyl-ACP (n-C14:0ACP) → acyl carrier protein + 1,2-ditetradecanoyl-sn-glycerol 3-phosphate | cytoplasm | 2.3.1.51 | YH61_RS06125 or WP_000841245.1 | -
G3PAT141: glycerol-3-phosphate acyltransferase (C14:1) | Glycerol 3-phosphate + cis-tetradec-7-enoyl-[acyl-carrier protein] (n-C14:1) → 1-tetradec-7-enoyl-sn-glycerol 3-phosphate + acyl carrier protein | cytoplasm | 2.3.1.15 | WP_001877123.1 or (YH61_RS05405 and YH61_RS03925) | -
AGPAT141: 1-tetradec-7-enoyl-sn-glycerol 3-phosphate O-acyltransferase (n-C14:1) | 1-tetradec-7-enoyl-sn-glycerol 3-phosphate + cis-tetradec-7-enoyl-[acyl-carrier protein] (n-C14:1) → acyl carrier protein + 1,2-ditetradec-7-enoyl-sn-glycerol 3-phosphate | cytoplasm | 2.3.1.51 | WP_000841245.1 or YH61_RS06125 | -
DASYN141: CDP-diacylglycerol synthetase (n-C14:1) | CTP + H+ + 1,2-ditetradec-7-enoyl-sn-glycerol 3-phosphate → CDP-1,2-ditetradec-7-enoylglycerol + Diphosphate | cytoplasm | 2.7.7.41 | YH61_RS03855 or WP_000656959.1 | -
CDAPPA141: CDP-Diacylglycerol pyrophostatase (n-C14:1) | CDP-1,2-ditetradec-7-enoylglycerol + H2O → CMP + 2 H+ + 1,2-ditetradec-7-enoyl-sn-glycerol 3-phosphate | cytoplasm | 3.6.1.26 | WP_000708877.1 or YH61_RS00740 | -
PGSA141: Phosphatidylglycerol synthase (n-C14:1) | CDP-1,2-ditetradec-7-enoylglycerol + Glycerol 3-phosphate → CMP + H+ + Phosphatidylglycerophosphate (ditetradec-7-enoyl, n-C14:1) | cytoplasm | 2.7.8.5 | YH61_RS02795 or WP_000866190.1 | -
PGPP141: phosphatidylglycerol phosphate phosphatase (n-C14:1) | H2O + Phosphatidylglycerophosphate (ditetradec-7-enoyl, n-C14:1) → Phosphatidylglycerol (ditetradec-7-enoyl, n-C14:1) + phosphate | cytoplasm | 3.1.3.27 | WP_001031816.1 or YH61_RS01410 | -
PSSA141: Phosphatidylserine syntase (n-C14:1) | CDP-1,2-ditetradec-7-enoylglycerol + L-serine → CMP + H+ + phosphatidylserine (ditetradec-7-enoyl, n-C14:1) | cytoplasm | 2.7.8.8 | YH61_RS03065 or WP_001122212.1 | -
G3PAT160: glycerol-3-phosphate acyltransferase (C16:0) | Glycerol 3-phosphate + Palmitoyl-ACP (n-C16:0ACP) → 1-hexadecanoyl-sn-glycerol 3-phosphate + acyl carrier protein | cytoplasm | 2.3.1.15 | WP_001877123.1 or (YH61_RS05405 and YH61_RS03925) | -
ACOAAGPAT160: palmitoyl-1-acylglycerol-3-phosphate O-acyltransferase | 1-hexadecanoyl-sn-glycerol 3-phosphate + Palmitoyl-CoA (n-C16:0CoA) → CoA + 1,2-dihexadecanoyl-sn-glycerol 3-phosphate | cytoplasm | 2.3.1.51 | WP_000841245.1 or YH61_RS06125 | -
DASYN160: CDP-diacylglycerol synthetase (n-C16:0) | CTP + H+ + 1,2-dihexadecanoyl-sn-glycerol 3-phosphate → CDP-1,2-dihexadecanoylglycerol + Diphosphate | cytoplasm | 2.7.7.41 | WP_000656959.1 or YH61_RS03855 | -
CDAPPA160: CDP-Diacylglycerol pyrophostatase (n-C16:0) | CDP-1,2-dihexadecanoylglycerol + H2O → CMP + 2 H+ + 1,2-dihexadecanoyl-sn-glycerol 3-phosphate | cytoplasm | 3.6.1.26 | WP_000708877.1 or YH61_RS00740 | -
PGSA160: Phosphatidylglycerol synthase (n-C16:0) | CDP-1,2-dihexadecanoylglycerol + Glycerol 3-phosphate → CMP + H+ + Phosphatidylglycerophosphate (dihexadecanoyl, n-C16:0) | cytoplasm | 2.7.8.5 | YH61_RS02795 or WP_000866190.1 | -
PGPP160: phosphatidylglycerol phosphate phosphatase (n-C16:0) | H2O + Phosphatidylglycerophosphate (dihexadecanoyl, n-C16:0) → Phosphatidylglycerol (dihexadecanoyl, n-C16:0) + phosphate | cytoplasm | 3.1.3.27 | YH61_RS01410 or WP_001031816.1 | -
PSSA160: Phosphatidylserine syntase (n-C16:0) | CDP-1,2-dihexadecanoylglycerol + L-serine → CMP + H+ + phosphatidylserine (dihexadecanoyl, n-C16:0) | cytoplasm | 2.7.8.8 | WP_001122212.1 or YH61_RS03065 | -
AGPAT160: 1-hexadecanoyl-sn-glycerol 3-phosphate O-acyltransferase (n-C16:0) | 1-hexadecanoyl-sn-glycerol 3-phosphate + Palmitoyl-ACP (n-C16:0ACP) → acyl carrier protein + 1,2-dihexadecanoyl-sn-glycerol 3-phosphate | cytoplasm | 2.3.1.51 | YH61_RS06125 or WP_000841245.1 | -
G3PAT161: glycerol-3-phosphate acyltransferase (C16:1) | Glycerol 3-phosphate + cis-hexadec-9-enoyl-[acyl-carrier protein] (n-C16:1) → 1-hexadec-9-enoyl-sn-glycerol 3-phosphate + acyl carrier protein | cytoplasm | 2.3.1.15 | WP_001877123.1 or (YH61_RS03925 and YH61_RS05405) | -
AGPAT161: 1-hexadec-7-enoyl-sn-glycerol 3-phosphate O-acyltransferase (n-C16:1) | 1-hexadec-9-enoyl-sn-glycerol 3-phosphate + cis-hexadec-9-enoyl-[acyl-carrier protein] (n-C16:1) → acyl carrier protein + 1,2-dihexadec-9-enoyl-sn-glycerol 3-phosphate | cytoplasm | 2.3.1.51 | WP_000841245.1 or YH61_RS06125 | -
DASYN161: CDP-diacylglycerol synthetase (n-C16:1) | CTP + H+ + 1,2-dihexadec-9-enoyl-sn-glycerol 3-phosphate → CDP-1,2-dihexadec-9-enoylglycerol + Diphosphate | cytoplasm | 2.7.7.41 | WP_000656959.1 or YH61_RS03855 | -
CDAPPA161: CDP-Diacylglycerol pyrophostatase (n-C16:1) | CDP-1,2-dihexadec-9-enoylglycerol + H2O → CMP + 2 H+ + 1,2-dihexadec-9-enoyl-sn-glycerol 3-phosphate | cytoplasm | 3.6.1.26 | YH61_RS00740 or WP_000708877.1 | -
PGSA161: Phosphatidylglycerol synthase (n-C16:1) | CDP-1,2-dihexadec-9-enoylglycerol + Glycerol 3-phosphate → CMP + H+ + Phosphatidylglycerophosphate (dihexadec-9-enoyl, n-C16:1) | cytoplasm | 2.7.8.5 | WP_000866190.1 or YH61_RS02795 | -
PGPP161: phosphatidylglycerol phosphate phosphatase (n-C16:1) | H2O + Phosphatidylglycerophosphate (dihexadec-9-enoyl, n-C16:1) → Phosphatidylglycerol (dihexadec-9-enoyl, n-C16:1) + phosphate | cytoplasm | 3.1.3.27 | YH61_RS01410 or WP_001031816.1 | -
PSSA161: Phosphatidylserine syntase (n-C16:1) | CDP-1,2-dihexadec-9-enoylglycerol + L-serine → CMP + H+ + phosphatidylserine (dihexadec-9-enoyl, n-C16:1) | cytoplasm | 2.7.8.8 | YH61_RS03065 or WP_001122212.1 | -
G3PAT180: glycerol-3-phosphate acyltransferase (C18:0) | Glycerol 3-phosphate + Octadecanoyl-ACP (n-C18:0ACP) → 1-octadecanoyl-sn-glycerol 3-phosphate + acyl carrier protein | cytoplasm | 2.3.1.15 | WP_001877123.1 or (YH61_RS05405 and YH61_RS03925) | -
ACOAAGPAT180: stearoyl-1-acylglycerol-3-phosphate O-acyltransferase | 1-octadecanoyl-sn-glycerol 3-phosphate + Stearoyl-CoA (n-C18:0CoA) → CoA + 1,2-dioctadecanoyl-sn-glycerol 3-phosphate | cytoplasm | 2.3.1.51 | YH61_RS06125 or WP_000841245.1 | -
DASYN180: CDP-diacylglycerol synthetase (n-C18:0) | CTP + H+ + 1,2-dioctadecanoyl-sn-glycerol 3-phosphate → CDP-1,2-dioctadecanoylglycerol + Diphosphate | cytoplasm | 2.7.7.41 | YH61_RS03855 or WP_000656959.1 | -
CDAPPA180: CDP-Diacylglycerol pyrophostatase (n-C18:0) | CDP-1,2-dioctadecanoylglycerol + H2O → CMP + 2 H+ + 1,2-dioctadecanoyl-sn-glycerol 3-phosphate | cytoplasm | 3.6.1.26 | WP_000708877.1 or YH61_RS00740 | -
PGSA180: Phosphatidylglycerol synthase (n-C18:0) | CDP-1,2-dioctadecanoylglycerol + Glycerol 3-phosphate → CMP + H+ + Phosphatidylglycerophosphate (dioctadecanoyl, n-C18:0) | cytoplasm | 2.7.8.5 | WP_000866190.1 or YH61_RS02795 | -
PGPP180: phosphatidylglycerol phosphate phosphatase (n-C18:0) | H2O + Phosphatidylglycerophosphate (dioctadecanoyl, n-C18:0) → Phosphatidylglycerol (dioctadecanoyl, n-C18:0) + phosphate | cytoplasm | 3.1.3.27 | WP_001031816.1 or YH61_RS01410 | -
PSSA180: Phosphatidylserine syntase (n-C18:0) | CDP-1,2-dioctadecanoylglycerol + L-serine → CMP + H+ + phosphatidylserine (dioctadecanoyl, n-C18:0) | cytoplasm | 2.7.8.8 | WP_001122212.1 or YH61_RS03065 | -
PSD180: Phosphatidylserine decarboxylase (n-C18:0) | H+ + phosphatidylserine (dioctadecanoyl, n-C18:0) → CO2 + phosphatidylethanolamine (dioctadecanoyl, n-C18:0) | cytoplasm | 4.1.1.65 | - | -
AGPAT180: 1-octadecanoyl-sn-glycerol 3-phosphate O-acyltransferase (n-C18:0) | 1-octadecanoyl-sn-glycerol 3-phosphate + Octadecanoyl-ACP (n-C18:0ACP) → acyl carrier protein + 1,2-dioctadecanoyl-sn-glycerol 3-phosphate | cytoplasm | 2.3.1.51 | WP_000841245.1 or YH61_RS06125 | -
G3PAT181: glycerol-3-phosphate acyltransferase (C18:1) | Glycerol 3-phosphate + cis-octadec-11-enoyl-[acyl-carrier protein] (n-C18:1) → 1-octadec-11-enoyl-sn-glycerol 3-phosphate + acyl carrier protein | cytoplasm | 2.3.1.15 | WP_001877123.1 or (YH61_RS03925 and YH61_RS05405) | -
AGPAT181: 1-octadec-7-enoyl-sn-glycerol 3-phosphate O-acyltransferase (n-C18:1) | 1-octadec-11-enoyl-sn-glycerol 3-phosphate + cis-octadec-11-enoyl-[acyl-carrier protein] (n-C18:1) → acyl carrier protein + 1,2-dioctadec-11-enoyl-sn-glycerol 3-phosphate | cytoplasm | 2.3.1.51 | WP_000841245.1 or YH61_RS06125 | -
DASYN181: CDP-diacylglycerol synthetase (n-C18:1) | CTP + H+ + 1,2-dioctadec-11-enoyl-sn-glycerol 3-phosphate → CDP-1,2-dioctadec-11-enoylglycerol + Diphosphate | cytoplasm | 2.7.7.41 | WP_000656959.1 or YH61_RS03855 | -
CDAPPA181: CDP-Diacylglycerol pyrophostatase (n-C18:1) | CDP-1,2-dioctadec-11-enoylglycerol + H2O → CMP + 2 H+ + 1,2-dioctadec-11-enoyl-sn-glycerol 3-phosphate | cytoplasm | 3.6.1.26 | WP_000708877.1 or YH61_RS00740 | -
PGSA181: Phosphatidylglycerol synthase (n-C18:1) | CDP-1,2-dioctadec-11-enoylglycerol + Glycerol 3-phosphate → CMP + H+ + Phosphatidylglycerophosphate (dioctadec-11-enoyl, n-C18:1) | cytoplasm | 2.7.8.5 | YH61_RS02795 or WP_000866190.1 | -
PGPP181: phosphatidylglycerol phosphate phosphatase (n-C18:1) | H2O + Phosphatidylglycerophosphate (dioctadec-11-enoyl, n-C18:1) → Phosphatidylglycerol (dioctadec-11-enoyl, n-C18:1) + phosphate | cytoplasm | 3.1.3.27 | YH61_RS01410 or WP_001031816.1 | -
PSSA181: Phosphatidylserine syntase (n-C18:1) | CDP-1,2-dioctadec-11-enoylglycerol + L-serine → CMP + H+ + phosphatidylserine (dioctadec-11-enoyl, n-C18:1) | cytoplasm | 2.7.8.8 | YH61_RS03065 or WP_001122212.1 | -
G3PATAI15: anteisopentadecanoyl-glycerol-3-phosphate O-acyltransferase | fa4coa,Anteiso-C15:0 CoA Anteisopentadecanoyl-CoA + Glycerol 3-phosphate + H+ → 1-anteisopentadecanoyl-sn-glycerol 3-phosphate (12-methyl-tetradecanoyl, anteiso-C15) + CoA | cytoplasm | 2.3.1.15 | WP_001877123.1 or (YH61_RS05405 and YH61_RS03925) | -
ACOAAGPATAI15: anteisopentadecanoyl-1-acylglycerol-3-phosphate O-acyltransferase | 1-anteisopentadecanoyl-sn-glycerol 3-phosphate (12-methyl-tetradecanoyl, anteiso-C15) + fa4coa,Anteiso-C15:0 CoA Anteisopentadecanoyl-CoA → CoA + H+ + 1,2-dianteisopentadecanoyl-sn-glycerol 3-phosphate (12-methyl-tetradecanoyl, anteiso-C15) | cytoplasm | 2.3.1.51 | WP_000841245.1 or YH61_RS06125 | -
DASYNAI15: anteisopentadecanoyl-phosphatidate cytidylyltransferase | CTP + H+ + 1,2-dianteisopentadecanoyl-sn-glycerol 3-phosphate (12-methyl-tetradecanoyl, anteiso-C15) → CDP-1,2-dianteisopentadecanoylglycerol (12-methyl-tetradecanoyl, anteiso-C15) + Diphosphate | cytoplasm | 2.7.7.41 | WP_000656959.1 or YH61_RS03855 | -
PGSAAI15: anteisopentadecanoyl-CDPdiacylglycerolsn-glycerol-3-phosphate 3-phosphatidyltransferase | CDP-1,2-dianteisopentadecanoylglycerol (12-methyl-tetradecanoyl, anteiso-C15) + Glycerol 3-phosphate → CMP + H+ + Phosphatidylglycerophosphate (12-methyl-tetradecanoyl, anteiso-C15) | cytoplasm | 2.7.8.5 | WP_000866190.1 or YH61_RS02795 | -
PGPPAI15: anteisopentadecanoyl-Phosphatidylglycerophosphate phosphohydrolase | H2O + Phosphatidylglycerophosphate (12-methyl-tetradecanoyl, anteiso-C15) → Phosphatidylglycerol (12-methyl-tetradecanoyl, anteiso-C15) + phosphate | cytoplasm | 3.1.3.27 | WP_001031816.1 or YH61_RS01410 | -
PSSAAI15: anteisopentadecanoyl-CDPdiacylglycerol-serine O-phosphatidyltransferase | CDP-1,2-dianteisopentadecanoylglycerol (12-methyl-tetradecanoyl, anteiso-C15) + L-serine → CMP + H+ + Phosphatidylserine (12-methyl-tetradecanoyl, anteiso-C15) | cytoplasm | 2.7.8.8 | WP_001122212.1 or YH61_RS03065 | -
G3PATAI17: anteisoheptadecanoyl-glycerol-3-phosphate O-acyltransferase | fa12coa,Anteiso-C17:0 CoA Anteisoheptadecanoyl-CoA + Glycerol 3-phosphate → 1-anteisoheptadecanoyl-sn-glycerol 3-phosphate (14-methyl-hexadecanoyl, anteiso-C17) + CoA | cytoplasm | 2.3.1.15 | WP_001877123.1 or (YH61_RS05405 and YH61_RS03925) | -
ACOAAGPATAI17: anteisoheptadecanoyl-1-acylglycerol-3-phosphate O-acyltransferase | 1-anteisoheptadecanoyl-sn-glycerol 3-phosphate (14-methyl-hexadecanoyl, anteiso-C17) + fa12coa,Anteiso-C17:0 CoA Anteisoheptadecanoyl-CoA → CoA + 1,2-dianteisoheptadecanoyl-sn-glycerol 3-phosphate (14-methyl-hexadecanoyl, anteiso-C17) | cytoplasm | 2.3.1.51 | YH61_RS06125 or WP_000841245.1 | -
DASYNAI17: anteisoheptadecanoyl-phosphatidate cytidylyltransferase | CTP + H+ + 1,2-dianteisoheptadecanoyl-sn-glycerol 3-phosphate (14-methyl-hexadecanoyl, anteiso-C17) → CDP-1,2-dianteisoheptadecanoylglycerol (14-methyl-hexadecanoyl, anteiso-C17) + Diphosphate | cytoplasm | 2.7.7.41 | YH61_RS03855 or WP_000656959.1 | -
PGSAAI17: anteisoheptadecanoyl-CDPdiacylglycerolsn-glycerol-3-phosphate 3-phosphatidyltransferase | CDP-1,2-dianteisoheptadecanoylglycerol (14-methyl-hexadecanoyl, anteiso-C17) + Glycerol 3-phosphate → CMP + H+ + Phosphatidylglycerophosphate (14-methyl-hexadecanoyl, anteiso-C17) | cytoplasm | 2.7.8.5 | YH61_RS02795 or WP_000866190.1 | -
PGPPAI17: anteisoheptadecanoyl-Phosphatidylglycerophosphate phosphohydrolase | H2O + Phosphatidylglycerophosphate (14-methyl-hexadecanoyl, anteiso-C17) → Phosphatidylglycerol (14-methyl-hexadecanoyl, anteiso-C17) + phosphate | cytoplasm | 3.1.3.27 | WP_001031816.1 or YH61_RS01410 | -
PSSAAI17: anteisoheptadecanoyl-CDPdiacylglycerol-serine O-phosphatidyltransferase | CDP-1,2-dianteisoheptadecanoylglycerol (14-methyl-hexadecanoyl, anteiso-C17) + L-serine → CMP + H+ + Phosphatidylserine (14-methyl-hexadecanoyl, anteiso-C17) | cytoplasm | 2.7.8.8 | YH61_RS03065 or WP_001122212.1 | -
PSDAI17: anteisoheptadecanoyl-phosphatidylserine decarboxylase | H+ + Phosphatidylserine (14-methyl-hexadecanoyl, anteiso-C17) → CO2 + Phosphatidylethanolamine (14-methyl-hexadecanoyl, anteiso-C17) | cytoplasm | 4.1.1.65 | - | -
G3PATI14: isotetradecanoyl-glycerol-3-phosphate O-acyltransferase | Glycerol 3-phosphate + H+ + fa1coa,Iso-C14:0 CoA Isotetradecanoyl-CoA → 1-isotetradecanoyl-sn-glycerol 3-phosphate (12-methyl-tridecanoyl, iso-C14) + CoA | cytoplasm | 2.3.1.15 | WP_001877123.1 or (YH61_RS03925 and YH61_RS05405) | -
ACOAAGPATI14: isotetradecanoyl-1-acylglycerol-3-phosphate O-acyltransferase | 1-isotetradecanoyl-sn-glycerol 3-phosphate (12-methyl-tridecanoyl, iso-C14) + fa1coa,Iso-C14:0 CoA Isotetradecanoyl-CoA → CoA + H+ + 1,2-diisotetradecanoyl-sn-glycerol 3-phosphate (12-methyl-tridecanoyl, iso-C14) | cytoplasm | 2.3.1.51 | WP_000841245.1 or YH61_RS06125 | -
DASYNI14: isotetradecanoyl-phosphatidate cytidylyltransferase | CTP + H+ + 1,2-diisotetradecanoyl-sn-glycerol 3-phosphate (12-methyl-tridecanoyl, iso-C14) → CDP-1,2-diisotetradecanoylglycerol (12-methyl-tridecanoyl, iso-C14) + Diphosphate | cytoplasm | 2.7.7.41 | WP_000656959.1 or YH61_RS03855 | -
PGSAI14: isotetradecanoyl-CDPdiacylglycerolsn-glycerol-3-phosphate 3-phosphatidyltransferase | CDP-1,2-diisotetradecanoylglycerol (12-methyl-tridecanoyl, iso-C14) + Glycerol 3-phosphate → CMP + H+ + Phosphatidylglycerophosphate (12-methyltridecanoyl, iso-C14) | cytoplasm | 2.7.8.5 | YH61_RS02795 or WP_000866190.1 | -
PGPPI14: isotetradecanoyl-Phosphatidylglycerophosphate phosphohydrolase | H2O + Phosphatidylglycerophosphate (12-methyltridecanoyl, iso-C14) → Phosphatidylglycerol (12-methyltridecanoyl, iso-C14) + phosphate | cytoplasm | 3.1.3.27 | YH61_RS01410 or WP_001031816.1 | -
PSSAI14: isotetradecanoyl-CDPdiacylglycerol-serine O-phosphatidyltransferase | CDP-1,2-diisotetradecanoylglycerol (12-methyl-tridecanoyl, iso-C14) + L-serine → CMP + H+ + Phosphatidylserine (12-methyl-tridecanoyl, iso-C14) | cytoplasm | 2.7.8.8 | WP_001122212.1 or YH61_RS03065 | -
G3PATI15: isopentadecanoyl-glycerol-3-phosphate O-acyltransferase | Glycerol 3-phosphate + H+ + fa3coa,Iso-C15:0 CoA Isopentadecanoyl-CoA → 1-isopentadecanoyl-sn-glycerol 3-phosphate (13-methyl-tetradecanoyl, iso-C15) + CoA | cytoplasm | 2.3.1.15 | WP_001877123.1 or (YH61_RS05405 and YH61_RS03925) | -
ACOAAGPATI15: isopentadecanoyl-1-acylglycerol-3-phosphate O-acyltransferase | 1-isopentadecanoyl-sn-glycerol 3-phosphate (13-methyl-tetradecanoyl, iso-C15) + fa3coa,Iso-C15:0 CoA Isopentadecanoyl-CoA → CoA + H+ + 1,2-diisopentadecanoyl-sn-glycerol 3-phosphate (13-methyl-tetradecanoyl, iso-C15) | cytoplasm | 2.3.1.51 | YH61_RS06125 or WP_000841245.1 | -
DASYNI15: isopentadecanoyl-phosphatidate cytidylyltransferase | CTP + H+ + 1,2-diisopentadecanoyl-sn-glycerol 3-phosphate (13-methyl-tetradecanoyl, iso-C15) → CDP-1,2-diisopentadecanoylglycerol (13-methyl-tetradecanoyl, iso-C15) + Diphosphate | cytoplasm | 2.7.7.41 | YH61_RS03855 or WP_000656959.1 | -
PGSAI15: isopentadecanoyl-CDPdiacylglycerolsn-glycerol-3-phosphate 3-phosphatidyltransferase | CDP-1,2-diisopentadecanoylglycerol (13-methyl-tetradecanoyl, iso-C15) + Glycerol 3-phosphate → CMP + H+ + Phosphatidylglycerophosphate (13-methyltetradecanoyl, iso-C15) | cytoplasm | 2.7.8.5 | YH61_RS02795 or WP_000866190.1 | -
PGPPI15: isopentadecanoyl-Phosphatidylglycerophosphate phosphohydrolase | H2O + Phosphatidylglycerophosphate (13-methyltetradecanoyl, iso-C15) → Phosphatidylglycerol (13-methyltetradecanoyl, iso-C15) + phosphate | cytoplasm | 3.1.3.27 | YH61_RS01410 or WP_001031816.1 | -
PSSAI15: isopentadecanoyl-CDPdiacylglycerol-serine O-phosphatidyltransferase | CDP-1,2-diisopentadecanoylglycerol (13-methyl-tetradecanoyl, iso-C15) + L-serine → CMP + H+ + Phosphatidylserine (13-methyl-tetradecanoyl, iso-C15) | cytoplasm | 2.7.8.8 | WP_001122212.1 or YH61_RS03065 | -
G3PATI16: isohexadecanoyl-glycerol-3-phosphate O-acyltransferase | Glycerol 3-phosphate + H+ + fa6coa,Iso-C16:0 CoA Isohexadecanoyl-CoA → 1-isohexadecanoyl-sn-glycerol 3-phosphate (14-methyl-pentadecanoyl, iso-C16) + CoA | cytoplasm | 2.3.1.15 | WP_001877123.1 or (YH61_RS05405 and YH61_RS03925) | -
ACOAAGPATI16: isohexadecanoyl-1-acylglycerol-3-phosphate O-acyltransferase | 1-isohexadecanoyl-sn-glycerol 3-phosphate (14-methyl-pentadecanoyl, iso-C16) + fa6coa,Iso-C16:0 CoA Isohexadecanoyl-CoA → CoA + H+ + 1,2-diisohexadecanoyl-sn-glycerol 3-phosphate (14-methyl-pentadecanoyl, iso-C16) | cytoplasm | 2.3.1.51 | WP_000841245.1 or YH61_RS06125 | -
DASYNI16: isohexadecanoyl-phosphatidate cytidylyltransferase | CTP + H+ + 1,2-diisohexadecanoyl-sn-glycerol 3-phosphate (14-methyl-pentadecanoyl, iso-C16) → CDP-1,2-diisohexadecanoylglycerol (14-methyl-pentadecanoyl, iso-C16) + Diphosphate | cytoplasm | 2.7.7.41 | YH61_RS03855 or WP_000656959.1 | -
PGSAI16: isohexadecanoyl-CDPdiacylglycerolsn-glycerol-3-phosphate 3-phosphatidyltransferase | CDP-1,2-diisohexadecanoylglycerol (14-methyl-pentadecanoyl, iso-C16) + Glycerol 3-phosphate → CMP + H+ + Phosphatidylglycerophosphate (14-methylpentadecanoyl, iso-C16) | cytoplasm | 2.7.8.5 | YH61_RS02795 or WP_000866190.1 | -
PGPPI16: isohexadecanoyl-Phosphatidylglycerophosphate phosphohydrolase | H2O + Phosphatidylglycerophosphate (14-methylpentadecanoyl, iso-C16) → Phosphatidylglycerol (14-methylpentadecanoyl, iso-C16) + phosphate | cytoplasm | 3.1.3.27 | WP_001031816.1 or YH61_RS01410 | -
PSSAI16: isohexadecanoyl-CDPdiacylglycerol-serine O-phosphatidyltransferase | CDP-1,2-diisohexadecanoylglycerol (14-methyl-pentadecanoyl, iso-C16) + L-serine → CMP + H+ + Phosphatidylserine (14-methyl-pentadecanoyl, iso-C16) | cytoplasm | 2.7.8.8 | YH61_RS03065 or WP_001122212.1 | -
G3PATI17: isoheptadecanoyl-glycerol-3-phosphate O-acyltransferase | Glycerol 3-phosphate + fa11coa, Iso-C17:0 CoA Isoheptadecanoyl-CoA → 1-isoheptadecanoyl-sn-glycerol 3-phosphate (15-methyl-hexadecanoyl, iso-C17) + CoA | cytoplasm | 2.3.1.15 | WP_001877123.1 or (YH61_RS05405 and YH61_RS03925) | -
ACOAAGPATI17: isoheptadecanoyl-1-acylglycerol-3-phosphate O-acyltransferase | 1-isoheptadecanoyl-sn-glycerol 3-phosphate (15-methyl-hexadecanoyl, iso-C17) + fa11coa, Iso-C17:0 CoA Isoheptadecanoyl-CoA → CoA + 1,2-diisoheptadecanoyl-sn-glycerol 3-phosphate (15-methyl-hexadecanoyl, iso-C17) | cytoplasm | 2.3.1.51 | WP_000841245.1 or YH61_RS06125 | -
DASYNI17: isoheptadecanoyl-phosphatidate cytidylyltransferase | CTP + H+ + 1,2-diisoheptadecanoyl-sn-glycerol 3-phosphate (15-methyl-hexadecanoyl, iso-C17) → CDP-1,2-diisoheptadecanoylglycerol (15-methyl-hexadecanoyl, iso-C17) + Diphosphate | cytoplasm | 2.7.7.41 | YH61_RS03855 or WP_000656959.1 | -
PGSAI17: isoheptadecanoyl-CDPdiacylglycerolsn-glycerol-3-phosphate 3-phosphatidyltransferase | CDP-1,2-diisoheptadecanoylglycerol (15-methyl-hexadecanoyl, iso-C17) + Glycerol 3-phosphate → CMP + H+ + Phosphatidylglycerophosphate (15-methyl-hexadecanoyl, iso-C17) | cytoplasm | 2.7.8.5 | YH61_RS02795 or WP_000866190.1 | -
PGPPI17: isoheptadecanoyl-Phosphatidylglycerophosphate phosphohydrolase | H2O + Phosphatidylglycerophosphate (15-methyl-hexadecanoyl, iso-C17) → Phosphatidylglycerol (15-methyl-hexadecanoyl, iso-C17) + phosphate | cytoplasm | 3.1.3.27 | YH61_RS01410 or WP_001031816.1 | -
PSSAI17: isoheptadecanoyl-CDPdiacylglycerol-serine O-phosphatidyltransferase | CDP-1,2-diisoheptadecanoylglycerol (15-methyl-hexadecanoyl, iso-C17) + L-serine → CMP + H+ + Phosphatidylserine (15-methyl-hexadecanoyl, iso-C17) | cytoplasm | 2.7.8.8 | YH61_RS03065 or WP_001122212.1 | -
PSDI17: isoheptadecanoyl-phosphatidylserine decarboxylase | H+ + Phosphatidylserine (15-methyl-hexadecanoyl, iso-C17) → CO2 + Phosphatidylethanolamine (15-methyl-hexadecanoyl, iso-C17) | cytoplasm | 4.1.1.65 | - | -
G3PD1: Glycerol-3-Phosphate Dehydrogenase (NAD) | Glycerol 3-phosphate + NAD+ ⇌ Dihydroxyacetone phosphate + H+ + NADH | cytoplasm | 1.1.1.94 | YH61_RS00255 or YH61_RS00255 | -
G3PD2: glycerol-3-phosphate dehydrogenase (NADP) | Glycerol 3-phosphate + NADP+ → Dihydroxyacetone phosphate + H+ + NADPH | cytoplasm | 1.1.1.94 | YH61_RS00255 or YH61_RS00255 | -
G3PD5: glycerol-3-phosphate dehydrogenase (ubiquinone-8) | Glycerol 3-phosphate + Ubiquinone-8 → Dihydroxyacetone phosphate + Ubiquinol-8 | cytoplasm | 1.1.99.5 | WP_046655479.1 | -
G3PD8i: glycerol 3 phosphate dehydrogenase FAD irreversible | FAD + Glycerol 3-phosphate → Dihydroxyacetone phosphate + FADH2 | cytoplasm | - | WP_046655479.1 | -
PSSA140: Phosphatidylserine syntase (n-C14:0) | CDP-1,2-ditetradecanoylglycerol + L-serine → CMP + H+ + phosphatidylserine (ditetradecanoyl, n-C14:0) | cytoplasm | 2.7.8.8 | WP_001122212.1 or YH61_RS03065 | -
ALAAH: N-Acyl-L-amino-acid amidohydrolase | N-Acyl-L-amino acid + H2O ⇌ R total + H+ + L-2-Amino acid | cytoplasm | - | WP_000339167.1 | -
CHCOAL: 6-carboxyhexanoate-CoA ligase | ATP + CoA + Pimelate → AMP + Pimeloyl-CoA + Diphosphate | cytoplasm | 6.2.1.14 | - | -
CHOLDH: Choline dehydrogenase (NADP) | Choline + NADP+ ⇌ betaine aldehyde + H+ + NADPH | cytoplasm | - | YH61_RS05245 or YH61_RS07395 | -
DAGK120: diacylglycerol kinase (n-C12:0) | 1,2-Diacyl-sn-glycerol (didodecanoyl, n-C12:0) + ATP → ADP + H+ + 1,2-didodecanoyl-sn-glycerol 3-phosphate | cytoplasm | 2.7.1.107 | WP_001279229.1 or YH61_RS01580 | -
DAGK140: diacylglycerol kinase (n-C14:0) | 1,2-Diacyl-sn-glycerol (ditetradecanoyl, n-C14:0) + ATP → ADP + H+ + 1,2-ditetradecanoyl-sn-glycerol 3-phosphate | cytoplasm | 2.7.1.107 | WP_001279229.1 or YH61_RS01580 | -
DAGK141: diacylglycerol kinase (n-C14:1) | 1,2-Diacyl-sn-glycerol (ditetradec-7-enoyl, n-C14:1) + ATP → ADP + H+ + 1,2-ditetradec-7-enoyl-sn-glycerol 3-phosphate | cytoplasm | 2.7.1.107 | WP_001279229.1 or YH61_RS01580 | -
DAGK160: diacylglycerol kinase (n-C16:0) | 1,2-Diacyl-sn-glycerol (dihexadecanoyl, n-C16:0) + ATP → ADP + H+ + 1,2-dihexadecanoyl-sn-glycerol 3-phosphate | cytoplasm | 2.7.1.107 | WP_001279229.1 or YH61_RS01580 | -
DAGK161: diacylglycerol kinase (n-C16:1) | 1,2-Diacyl-sn-glycerol (dihexadec-9-enoyl, n-C16:1) + ATP → ADP + H+ + 1,2-dihexadec-9-enoyl-sn-glycerol 3-phosphate | cytoplasm | 2.7.1.107 | YH61_RS01580 or WP_001279229.1 | -
DAGK180: diacylglycerol kinase (n-C18:0) | 1,2-Diacyl-sn-glycerol (dioctadecanoyl, n-C18:0) + ATP → ADP + H+ + 1,2-dioctadecanoyl-sn-glycerol 3-phosphate | cytoplasm | 2.7.1.107 | YH61_RS01580 or WP_001279229.1 | -
DAGK181: diacylglycerol kinase (n-C18:1) | 1,2-Diacyl-sn-glycerol (dioctadec-11-enoyl, n-C18:1) + ATP → ADP + H+ + 1,2-dioctadec-11-enoyl-sn-glycerol 3-phosphate | cytoplasm | 2.7.1.107 | WP_001279229.1 or YH61_RS01580 | -
EPCTX: Ethanolamine-Phosphate Cytidylyltransferase | (2-Aminoethyl)phosphonate + CTP + H+ → CMP-2-aminoethylphosphonate + Diphosphate | cytoplasm | 2.7.7.14 | YH61_RS06180 | -
HMR_0634: Phosphatidylcholine:Sterol O-Acyltransferase | cholesterol + Phosphatidylcholine → lysophosphatidylcholine + cholesterol ester | cytoplasm | 2.3.1.43 | YH61_RS02060 or WP_000491878.1 | -
LPCHOL23AM: Lysolecithin 2,3-acylmutase | 2-Acyl-Sn-Glycero-3-Phosphocholine ⇌ lysophosphatidylcholine | cytoplasm | - | YH61_RS06480 or YH61_RS04525 or WP_000688418.1 | -
IAHDGK: anteisoheptadecanoyl-Diacylglycerol kinase | 1,2-Dianteisoheptadecanoyl-sn-glycerol + ATP → ADP + H+ + 1,2-dianteisoheptadecanoyl-sn-glycerol 3-phosphate (14-methyl-hexadecanoyl, anteiso-C17) | cytoplasm | 2.7.1.107 | WP_001279229.1 or YH61_RS01580 | -
IAPDGK: anteisopentadecanoyl-Diacylglycerol kinase | 1,2-Dianteisopentadecanoyl-sn-glycerol + ATP → ADP + H+ + 1,2-dianteisopentadecanoyl-sn-glycerol 3-phosphate (12-methyl-tetradecanoyl, anteiso-C15) | cytoplasm | 2.7.1.107 | YH61_RS01580 or WP_001279229.1 | -
IHDGK: isoheptadecanoyl-Diacylglycerol kinase | 1,2-Diisoheptadecanoyl-sn-glycerol + ATP → ADP + H+ + 1,2-diisoheptadecanoyl-sn-glycerol 3-phosphate (15-methyl-hexadecanoyl, iso-C17) | cytoplasm | 2.7.1.107 | YH61_RS01580 or WP_001279229.1 | -
IHXDGK: isohexadecanoyl-Diacylglycerol kinase | 1,2-Diisohexadecanoyl-sn-glycerol + ATP → ADP + H+ + 1,2-diisohexadecanoyl-sn-glycerol 3-phosphate (14-methyl-pentadecanoyl, iso-C16) | cytoplasm | 2.7.1.107 | WP_001279229.1 or YH61_RS01580 | -
IPDGK: isopentadecanoyl-Diacylglycerol kinase | 1,2-Diisopentadecanoyl-sn-glycerol + ATP → ADP + H+ + 1,2-diisopentadecanoyl-sn-glycerol 3-phosphate (13-methyl-tetradecanoyl, iso-C15) | cytoplasm | 2.7.1.107 | YH61_RS01580 or WP_001279229.1 | -
ITDGK: isotetradecanoyl-Diacylglycerol kinase | 1,2-Diisotetradecanoyl-sn-glycerol + ATP → ADP + H+ + 1,2-diisotetradecanoyl-sn-glycerol 3-phosphate (12-methyl-tridecanoyl, iso-C14) | cytoplasm | 2.7.1.107 | WP_001279229.1 or YH61_RS01580 | -
MEAPCT: CTP:N-methylethanolamine-phosphate cytidylyltransferase | N-methylethanolaminium phosphate(1-) + CTP + H+ ⇌ CDP-N-methylethanolamine + Diphosphate | cytoplasm | - | YH61_RS02810 | -
PETHCT: Phosphoethanolamine Cytidyltransferase | CTP + O-phosphonatoethanaminium(1-) + H+ → CDP-ethanolamine(1-) + Diphosphate | cytoplasm | 2.7.7.14 | YH61_RS06180 | -
AGLPET: Alkyl Acylglycerol Phosphoethanolamine Transferase | 1-alkyl 2-acylglycerol + CDP-ethanolamine(1-) + H+ → 1-alkyl 2-acylglycerol 3-phosphoethanolamine + CMP + H2O | cytoplasm | - | WP_046655593.1 or YH61_RS02590 | -

Genes: YH61_RS04460, WP_001199062.1, WP_000841245.1, YH61_RS06125, WP_046655593.1, YH61_RS02590, WP_000339167.1, WP_000708877.1, YH61_RS00740, YH61_RS05245, YH61_RS07395, YH61_RS03980, WP_001279229.1, YH61_RS01580, WP_000656959.1, YH61_RS03855, YH61_RS06180, WP_001877123.1, YH61_RS03925, YH61_RS05405, YH61_RS00255, WP_046655479.1, YH61_RS02060, WP_000491878.1, YH61_RS06480, YH61_RS04525, WP_000688418.1, YH61_RS02810, WP_001031816.1, YH61_RS01410, WP_000866190.1, YH61_RS02795, YH61_RS03065, WP_001122212.1